Exchange in an organism or community that the file does not name
Subsystem of 2015_09_22_model (marichards/methanococcus), a genome-scale metabolic model of an organism or community that the file does not name. It holds 57 reactions.

- 0.246697 L-Arginine [cytosol] + 0.00309647 CoA [cytosol] + 0.127801 L-Methionine [cytosol] + 35.5403 H2O [cytosol] + 0.427934 L-Alanine [cytosol] + 0.211073 L-Threonine [cytosol] + 0.00309647 NADP [cytosol] + 0.00309647 Mg [cytosol] + 0.00309647 NAD [cytosol] + 0.00309647 Riboflavin [cytosol] + 40.1102 ATP [cytosol] + 0.200831 L-Aspartate [cytosol] + 0.50987 Glycine [cytosol] + 0.285438 L-Lysine [cytosol] + 0.179456 L-Serine [cytosol] + 0.00309647 Siroheme [cytosol] + 0.00309647 Fe2+ [cytosol] + 0.0841036 CTP [cytosol] + 0.135407 GTP [cytosol] + 0.00309647 Putrescine [cytosol] + 0.00309647 Spermidine [cytosol] + 0.219088 L-Glutamate [cytosol] + 0.219088 L-Glutamine [cytosol] + 0.0214393 dATP [cytosol] + 0.0761465 L-Cysteine [cytosol] + 0.0214393 TTP [cytosol] + 0.375389 L-Leucine [cytosol] + 0.00309647 K+ [cytosol] + 0.00309647 S-Adenosyl-L-methionine [cytosol] + Protein biosynthesis [cytosol] + 0.0908319 UTP [cytosol] + 0.120677 L-Tyrosine [cytosol] + DNA replication [cytosol] + 0.00309647 Co2+ [cytosol] + 0.200831 L-Asparagine [cytosol] + 0.0030965 H4MPT [cytosol] + 0.0030965 CoM [cytosol] + 0.00309647 FAD [cytosol] + 0.0472019 L-Tryptophan [cytosol] + 0.0106076 dCTP [cytosol] + 0.00309647 Pyridoxal phosphate [cytosol] + 0.184355 L-Proline [cytosol] + 0.00309647 TPP [cytosol] + 0.0030965 HTP [cytosol] + 0.0030965 Methanofuran [cytosol] + RNA transcription [cytosol] + 0.0030965 Coenzyme F420 [cytosol] + 0.241799 L-Isoleucine [cytosol] + 0.154519 L-Phenylalanine [cytosol] + 0.0106076 dGTP [cytosol] + 0.0792636 L-Histidine [cytosol] + 0.00309647 Cl- [cytosol] + 0.352233 L-Valine [cytosol] + 0.00309647 fe3 [cytosol] + 0.00309647 GSH [cytosol] + 0.00309647 Ca2+ [cytosol] + 0.00309647 Calomide [cytosol] + 0.00309647 ACP [cytosol] + 0.0030965 Factor F430 [cytosol] + 0.0030965 Coenzyme_F420-3[c0] [cytosol] + 0.0030965 Molybdenum [cytosol] + 0.0030965 Archaellin[e0] [extracellular space] + 0.0030965 Selenoprotein [cytosol] + 0.0030965 Saturated_CDP-archaeol[c0] [cytosol] + 0.0030965 Saturated_Archaetidylserine[c0] [cytosol] → 40 H+ [cytosol] + 39.9969 Phosphate [cytosol] + 40 ADP [cytosol] + 0.484612 PPi [cytosol] + 0.00309647 Dimethylbenzimidazole [cytosol] + 0.00309647 apo-ACP [cytosol] + Biomass [cytosol] + 0.00309647 Cobinamide [cytosol]. GramNegativeBiomass auto biomass, no gene assigned.
Boundary reactions, extracellular space, both ways: Mg; Phosphate; K+; Fe2+; Cl-; Co2+; Thiamin; fe3; H2O; CO2; Zn2+; Nicotinamide ribonucleotide; Cu2+; Mn2+; Ca2+; octadecenoate; NH3; H2S; Ni2+; Molybdenum; Flagellin[e0]; Selenate.
Boundary reactions, extracellular space, leaves the system: H+; Nitrate; Na+; L-Proline; Taurine; BET; HYXN; Cytosine; Uracil; Urea; ddca; Spermine; Dephospho-CoA; Cobinamide; ocdca; Oxidized glutathione; Myristic acid; Methane; Acetate; N2; CO; PACT; 4-Hydroxyphenylacetate; Indoleacetate.
Boundary reactions, extracellular space, closed by default: L-Glutamine; Formate; L-Alanine; D-Alanine.
Boundary reactions, cytosol, leaves the system: glycogen(n-1); Biomass.
Boundary reactions, extracellular space, enters the system: H2.
Boundary reactions, cytosol, both ways: NDP-2-acetamino-2,4-dideoxy-5-O-methyl-hexos-5-ulo-1,5-pyranose[c0]; Membrane_lipid[c0]; tRNA(SeCys).